Metabolic pathways - Lysobacter firmicutimachus (part 1 of 3)
KEGG pathway lfh01100
Organism: Lysobacter firmicutimachus (Prokaryotes > Bacteria > other Gammaproteobacteria > Lysobacter)
Projected from a reference pathway through KEGG orthologs, so not all of it need apply to this organism.
Only part of this genome's gene assignments is listed here.
Class: Pathway map

## PreQ1 biosynthesis, GTP => 7-Aminomethyl-7-deazaguanine (module M00988, complete in this genome)
1) GTP <=> Formamidopyrimidine nucleoside triphosphate. GTP + H2O <=> Formamidopyrimidine nucleoside triphosphate (R00428, EC 3.5.4.16). Catalysed by GTP cyclohydrolase IB: folE2 (ABU614_14910).
2) Formamidopyrimidine nucleoside triphosphate <=> 2,5-Diaminopyrimidine nucleoside triphosphate. Formamidopyrimidine nucleoside triphosphate + H2O <=> 2,5-Diaminopyrimidine nucleoside triphosphate + Formate (R05046, EC 3.5.4.16). Catalysed by GTP cyclohydrolase IB: folE2.
3) 2,5-Diaminopyrimidine nucleoside triphosphate <=> 2,5-Diamino-6-(5'-triphosphoryl-3',4'-trihydroxy-2'-oxopentyl)-amino-4-oxopyrimidine (R05048, EC 3.5.4.16). Catalysed by GTP cyclohydrolase IB: folE2.
4) 2,5-Diamino-6-(5'-triphosphoryl-3',4'-trihydroxy-2'-oxopentyl)-amino-4-oxopyrimidine <=> 7,8-Dihydroneopterin 3'-triphosphate. 7,8-Dihydroneopterin 3'-triphosphate + H2O <=> 2,5-Diamino-6-(5'-triphosphoryl-3',4'-trihydroxy-2'-oxopentyl)-amino-4-oxopyrimidine (R04639, EC 3.5.4.16). Catalysed by GTP cyclohydrolase IB: folE2.
5) 7,8-Dihydroneopterin 3'-triphosphate <=> 6-Carboxy-5,6,7,8-tetrahydropterin. 7,8-Dihydroneopterin 3'-triphosphate + H2O <=> 6-Carboxy-5,6,7,8-tetrahydropterin + Acetaldehyde + Triphosphate (R09959, EC 4.1.2.50). Catalysed by 6-pyruvoyltetrahydropterin/6-carboxytetrahydropterin synthase: queD (ABU614_02885).
6) 6-Carboxy-5,6,7,8-tetrahydropterin <=> 7-Carboxy-7-carbaguanine. 6-Carboxy-5,6,7,8-tetrahydropterin <=> 7-Carboxy-7-carbaguanine + Ammonia (R10002, EC 4.3.99.3). Catalysed by 7-carboxy-7-deazaguanine synthase: queE (ABU614_01280).
7) 7-Carboxy-7-carbaguanine <=> 7-Cyano-7-carbaguanine. 2 ATP + Ammonia + 7-Carboxy-7-carbaguanine <=> 2 AMP + 2 Diphosphate + 7-Cyano-7-carbaguanine (R09978, EC 6.3.4.20). Catalysed by 7-cyano-7-deazaguanine synthase: queC (ABU614_01275).
8) 7-Cyano-7-carbaguanine <=> 7-Aminomethyl-7-carbaguanine. 7-Aminomethyl-7-carbaguanine + 2 NADP+ <=> 7-Cyano-7-carbaguanine + 2 NADPH + 2 H+ (R07605, EC 1.7.1.13). Catalysed by 7-cyano-7-deazaguanine reductase: queF (ABU614_06315).

## Citrate cycle, first carbon oxidation, oxaloacetate => 2-oxoglutarate (module M00010, complete in this genome)
1) Oxaloacetate + Acetyl-CoA <=> Citrate. Citrate + CoA <=> Acetyl-CoA + H2O + Oxaloacetate (R00351, EC 2.3.3.5). Catalysed by 2-methylcitrate synthase: prpC (ABU614_12505).
2) Citrate <=> Isocitrate. Citrate <=> cis-Aconitate + H2O (R01325, EC 4.2.1.3). Catalysed by aconitate hydratase 2 / 2-methylisocitrate dehydratase: acnB (ABU614_17310). Then: Isocitrate <=> cis-Aconitate + H2O (R01900, EC 4.2.1.3). Catalysed by aconitate hydratase 2 / 2-methylisocitrate dehydratase: acnB. Alternatively: Citrate <=> Isocitrate (R01324, EC 4.2.1.3). Catalysed by aconitate hydratase 2 / 2-methylisocitrate dehydratase: acnB.
3) Isocitrate <=> 2-Oxoglutarate. Isocitrate + NADP+ <=> Oxalosuccinate + NADPH + H+ (R01899, EC 1.1.1.42). Catalysed by isocitrate dehydrogenase: icd (ABU614_06280). Then: Oxalosuccinate <=> 2-Oxoglutarate + CO2 (R00268, EC 1.1.1.42). Catalysed by isocitrate dehydrogenase: icd. Alternatively: Isocitrate + NADP+ <=> 2-Oxoglutarate + CO2 + NADPH + H+ (R00267, EC 1.1.1.42). Catalysed by isocitrate dehydrogenase: icd.

## De novo purine biosynthesis, PRPP + glutamine => IMP (module M00048, complete in this genome)
1) 5-Phospho-alpha-D-ribose 1-diphosphate + L-Glutamine <=> 5-Phosphoribosylamine. 5-Phosphoribosylamine + Diphosphate + L-Glutamate <=> L-Glutamine + 5-Phospho-alpha-D-ribose 1-diphosphate + H2O (R01072, EC 2.4.2.14). Catalysed by amidophosphoribosyltransferase: purF (ABU614_12685).
2) 5-Phosphoribosylamine <=> 5'-Phosphoribosylglycinamide. Reaction R04144.
3) 5'-Phosphoribosylglycinamide <=> 5'-Phosphoribosyl-N-formylglycinamide. Reaction R04325 or R06974.
4) 5'-Phosphoribosyl-N-formylglycinamide <=> 2-(Formamido)-N1-(5'-phosphoribosyl)acetamidine. ATP + 5'-Phosphoribosyl-N-formylglycinamide + L-Glutamine + H2O <=> ADP + Orthophosphate + 2-(Formamido)-N1-(5'-phosphoribosyl)acetamidine + L-Glutamate (R04463, EC 6.3.5.3). Catalysed by phosphoribosylformylglycinamidine synthase: purL (ABU614_11395).
5) 2-(Formamido)-N1-(5'-phosphoribosyl)acetamidine <=> Aminoimidazole ribotide. ATP + 2-(Formamido)-N1-(5'-phosphoribosyl)acetamidine <=> ADP + Orthophosphate + Aminoimidazole ribotide (R04208, EC 6.3.3.1). Catalysed by phosphoribosylformylglycinamidine cyclo-ligase: purM (ABU614_22925).
6) Aminoimidazole ribotide <=> 5-Carboxyamino-1-(5-phospho-D-ribosyl)imidazole. Reaction R07404.
7) 5-Carboxyamino-1-(5-phospho-D-ribosyl)imidazole <=> 1-(5-Phospho-D-ribosyl)-5-amino-4-imidazolecarboxylate. Reaction R07405.
8) 1-(5-Phospho-D-ribosyl)-5-amino-4-imidazolecarboxylate <=> 1-(5'-Phosphoribosyl)-5-amino-4-(N-succinocarboxamide)-imidazole. Reaction R04591.
9) 1-(5'-Phosphoribosyl)-5-amino-4-(N-succinocarboxamide)-imidazole <=> 1-(5'-Phosphoribosyl)-5-amino-4-imidazolecarboxamide. 1-(5'-Phosphoribosyl)-5-amino-4-(N-succinocarboxamide)-imidazole <=> Fumarate + 1-(5'-Phosphoribosyl)-5-amino-4-imidazolecarboxamide (R04559, EC 4.3.2.2). Catalysed by adenylosuccinate lyase: purB (ABU614_18585).
10) 1-(5'-Phosphoribosyl)-5-amino-4-imidazolecarboxamide <=> 1-(5'-Phosphoribosyl)-5-formamido-4-imidazolecarboxamide. 10-Formyltetrahydrofolate + 1-(5'-Phosphoribosyl)-5-amino-4-imidazolecarboxamide <=> Tetrahydrofolate + 1-(5'-Phosphoribosyl)-5-formamido-4-imidazolecarboxamide (R04560, EC 2.1.2.3). Catalysed by phosphoribosylaminoimidazolecarboxamide formyltransferase / IMP cyclohydrolase: purH (ABU614_02755).
11) 1-(5'-Phosphoribosyl)-5-formamido-4-imidazolecarboxamide <=> IMP. IMP + H2O <=> 1-(5'-Phosphoribosyl)-5-formamido-4-imidazolecarboxamide (R01127, EC 3.5.4.10). Catalysed by phosphoribosylaminoimidazolecarboxamide formyltransferase / IMP cyclohydrolase: purH.

## Lysine biosynthesis, succinyl-DAP pathway, aspartate => lysine (module M00016, complete in this genome)
1) L-Aspartate <=> 4-Phospho-L-aspartate. ATP + L-Aspartate <=> ADP + 4-Phospho-L-aspartate (R00480, EC 2.7.2.4). Catalysed by bifunctional aspartokinase / homoserine dehydrogenase 1: thrA (ABU614_02395).
2) 4-Phospho-L-aspartate <=> L-Aspartate 4-semialdehyde. Reaction R02291.
3) L-Aspartate 4-semialdehyde <=> (2S,4S)-4-Hydroxy-2,3,4,5-tetrahydrodipicolinate. Reaction R10147.
4) (2S,4S)-4-Hydroxy-2,3,4,5-tetrahydrodipicolinate <=> 2,3,4,5-Tetrahydrodipicolinate. 2,3,4,5-Tetrahydrodipicolinate + NAD+ + H2O <=> (2S,4S)-4-Hydroxy-2,3,4,5-tetrahydrodipicolinate + NADH + H+ (R04198, EC 1.17.1.8). Catalysed by 4-hydroxy-tetrahydrodipicolinate reductase: dapB (ABU614_17075). Alternatively: 2,3,4,5-Tetrahydrodipicolinate + NADP+ + H2O <=> (2S,4S)-4-Hydroxy-2,3,4,5-tetrahydrodipicolinate + NADPH + H+ (R04199, EC 1.17.1.8). Catalysed by 4-hydroxy-tetrahydrodipicolinate reductase: dapB.
5) 2,3,4,5-Tetrahydrodipicolinate <=> N-Succinyl-2-L-amino-6-oxoheptanedioate. Succinyl-CoA + 2,3,4,5-Tetrahydrodipicolinate + H2O <=> CoA + N-Succinyl-2-L-amino-6-oxoheptanedioate (R04365, EC 2.3.1.117). Catalysed by 2,3,4,5-tetrahydropyridine-2,6-dicarboxylate N-succinyltransferase: dapD (ABU614_21110).
6) N-Succinyl-2-L-amino-6-oxoheptanedioate <=> N-Succinyl-LL-2,6-diaminoheptanedioate. Reaction R04475.
7) N-Succinyl-LL-2,6-diaminoheptanedioate <=> LL-2,6-Diaminoheptanedioate. N-Succinyl-LL-2,6-diaminoheptanedioate + H2O <=> Succinate + LL-2,6-Diaminoheptanedioate (R02734, EC 3.5.1.18). Catalysed by succinyl-diaminopimelate desuccinylase: dapE (ABU614_21090).
8) LL-2,6-Diaminoheptanedioate <=> meso-2,6-Diaminoheptanedioate (R02735, EC 5.1.1.7). Catalysed by diaminopimelate epimerase: dapF (ABU614_09820).
9) meso-2,6-Diaminoheptanedioate <=> L-Lysine. Reaction R00451.

## Histidine biosynthesis, PRPP => histidine (module M00026, complete in this genome)
1) 5-Phospho-alpha-D-ribose 1-diphosphate <=> 1-(5-Phospho-D-ribosyl)-ATP. Reaction R01071.
2) 1-(5-Phospho-D-ribosyl)-ATP <=> Phosphoribosyl-AMP. Reaction R04035.
3) Phosphoribosyl-AMP <=> 5-(5-Phospho-D-ribosylaminoformimino)-1-(5-phosphoribosyl)-imidazole-4-carboxamide. Reaction R04037.
4) 5-(5-Phospho-D-ribosylaminoformimino)-1-(5-phosphoribosyl)-imidazole-4-carboxamide <=> N-(5'-Phospho-D-1'-ribulosylformimino)-5-amino-1-(5''-phospho-D-ribosyl)-4-imidazolecarboxamide. Reaction R04640.
5) N-(5'-Phospho-D-1'-ribulosylformimino)-5-amino-1-(5''-phospho-D-ribosyl)-4-imidazolecarboxamide <=> D-erythro-1-(Imidazol-4-yl)glycerol 3-phosphate. Reaction R04558.
6) D-erythro-1-(Imidazol-4-yl)glycerol 3-phosphate <=> 3-(Imidazol-4-yl)-2-oxopropyl phosphate. D-erythro-1-(Imidazol-4-yl)glycerol 3-phosphate <=> 3-(Imidazol-4-yl)-2-oxopropyl phosphate + H2O (R03457, EC 4.2.1.19). Catalysed by imidazoleglycerol-phosphate dehydratase / histidinol-phosphatase: hisB (ABU614_15240).
7) 3-(Imidazol-4-yl)-2-oxopropyl phosphate <=> L-Histidinol phosphate. L-Histidinol phosphate + 2-Oxoglutarate <=> 3-(Imidazol-4-yl)-2-oxopropyl phosphate + L-Glutamate (R03243, EC 2.6.1.9). Catalysed by histidinol-phosphate aminotransferase: hisC (ABU614_15235), hisC (ABU614_16270).
8) L-Histidinol phosphate <=> L-Histidinol. L-Histidinol phosphate + H2O <=> L-Histidinol + Orthophosphate (R03013, EC 3.1.3.15). Catalysed by imidazoleglycerol-phosphate dehydratase / histidinol-phosphatase: hisB.
9) L-Histidinol <=> L-Histidinal. L-Histidinol + NAD+ <=> L-Histidinal + NADH + H+ (R03012, EC 1.1.1.23). Catalysed by histidinol dehydrogenase: hisD (ABU614_15230).
10) L-Histidinal <=> L-Histidine. L-Histidinal + H2O + NAD+ <=> L-Histidine + NADH + H+ (R01163, EC 1.1.1.23). Catalysed by histidinol dehydrogenase: hisD.

## Pentose phosphate pathway, oxidative phase, glucose-6P => ribulose-5P (module M00006, complete in this genome)
1) beta-D-Glucose 6-phosphate <=> D-Glucono-1,5-lactone 6-phosphate. beta-D-Glucose 6-phosphate + NADP+ <=> D-Glucono-1,5-lactone 6-phosphate + NADPH + H+ (R02736, EC 1.1.1.363, 1.1.1.49). Catalysed by glucose-6-phosphate 1-dehydrogenase: zwf (ABU614_05270), zwf (ABU614_18815). Alternatively: beta-D-Glucose 6-phosphate + NAD+ <=> D-Glucono-1,5-lactone 6-phosphate + NADH + H+ (R10907, EC 1.1.1.363). Catalysed by glucose-6-phosphate 1-dehydrogenase: zwf.
2) D-Glucono-1,5-lactone 6-phosphate <=> 6-Phospho-D-gluconate. D-Glucono-1,5-lactone 6-phosphate + H2O <=> 6-Phospho-D-gluconate (R02035, EC 3.1.1.31). Catalysed by 6-phosphogluconolactonase: pgl (ABU614_05265), pgl (ABU614_18825).
3) 6-Phospho-D-gluconate <=> D-Ribulose 5-phosphate. 6-Phospho-D-gluconate + NADP+ <=> D-Ribulose 5-phosphate + CO2 + NADPH + H+ (R01528, EC 1.1.1.44). Catalysed by 6-phosphogluconate dehydrogenase: gnd (ABU614_10540). Alternatively: 6-Phospho-D-gluconate + NAD+ <=> D-Ribulose 5-phosphate + CO2 + NADH + H+ (R10221, EC 1.1.1.343). Catalysed by 6-phosphogluconate dehydrogenase: gnd.

## Entner-Doudoroff pathway, glucose-6P => glyceraldehyde-3P + pyruvate (module M00008, complete in this genome)
1) beta-D-Glucose 6-phosphate <=> D-Glucono-1,5-lactone 6-phosphate. Reaction R02736 (zwf), as in step 1 of module M00006.
2) D-Glucono-1,5-lactone 6-phosphate <=> 6-Phospho-D-gluconate. Reaction R02035 (pgl), as in step 2 of module M00006.
3) 6-Phospho-D-gluconate <=> 2-Dehydro-3-deoxy-6-phospho-D-gluconate. 6-Phospho-D-gluconate <=> 2-Dehydro-3-deoxy-6-phospho-D-gluconate + H2O (R02036, EC 4.2.1.12). Catalysed by phosphogluconate dehydratase: edd (ABU614_05260).
4) 2-Dehydro-3-deoxy-6-phospho-D-gluconate <=> D-Glyceraldehyde 3-phosphate + Pyruvate (R05605, EC 4.1.2.14). Catalysed by 2-dehydro-3-deoxyphosphogluconate aldolase / (4S)-4-hydroxy-2-oxoglutarate aldolase: eda (ABU614_05250).

## UDP-MurNAc biosynthesis, Fru-6P => UDP-MurNAc (module M00995, complete in this genome)
1) D-Fructose 6-phosphate <=> D-Glucosamine 6-phosphate. Reaction R00768.
2) D-Glucosamine 6-phosphate <=> alpha-D-Glucosamine 1-phosphate. Reaction R02060.
3) alpha-D-Glucosamine 1-phosphate <=> N-Acetyl-alpha-D-glucosamine 1-phosphate. Acetyl-CoA + alpha-D-Glucosamine 1-phosphate <=> CoA + N-Acetyl-alpha-D-glucosamine 1-phosphate (R05332, EC 2.3.1.157). Catalysed by bifunctional UDP-N-acetylglucosamine pyrophosphorylase / glucosamine-1-phosphate N-acetyltransferase: glmU (ABU614_03060).
4) N-Acetyl-alpha-D-glucosamine 1-phosphate <=> UDP-N-acetyl-alpha-D-glucosamine. UTP + N-Acetyl-alpha-D-glucosamine 1-phosphate <=> Diphosphate + UDP-N-acetyl-alpha-D-glucosamine (R00416, EC 2.7.7.23). Catalysed by bifunctional UDP-N-acetylglucosamine pyrophosphorylase / glucosamine-1-phosphate N-acetyltransferase: glmU.
5) UDP-N-acetyl-alpha-D-glucosamine <=> UDP-N-acetyl-3-(1-carboxyvinyl)-D-glucosamine. Phosphoenolpyruvate + UDP-N-acetyl-alpha-D-glucosamine <=> UDP-N-acetyl-3-(1-carboxyvinyl)-D-glucosamine + Orthophosphate (R00660, EC 2.5.1.7). Catalysed by UDP-N-acetylglucosamine 1-carboxyvinyltransferase: murA (ABU614_22955).
6) UDP-N-acetyl-3-(1-carboxyvinyl)-D-glucosamine <=> UDP-N-acetylmuramate. Reaction R03191 or R03192.

## Adenine ribonucleotide biosynthesis, IMP => ADP,ATP (module M00049, complete in this genome)
1) IMP <=> N6-(1,2-Dicarboxyethyl)-AMP. Reaction R01135.
2) N6-(1,2-Dicarboxyethyl)-AMP <=> AMP. N6-(1,2-Dicarboxyethyl)-AMP <=> Fumarate + AMP (R01083, EC 4.3.2.2). Catalysed by adenylosuccinate lyase: purB.
3) AMP => ADP. Reaction R00127 or R00333.
4) ADP <=> ATP. ATP + NDP <=> ADP + Nucleoside triphosphate (R00331, EC 2.7.4.6). Catalysed by nucleoside-diphosphate kinase: ndk (ABU614_16645).

## Proline degradation, proline => glutamate (module M00970, complete in this genome)
1) L-Proline <=> (S)-1-Pyrroline-5-carboxylate. L-Proline + Quinone <=> (S)-1-Pyrroline-5-carboxylate + Hydroquinone (R01253, EC 1.5.5.2). Catalysed by RHH-type transcriptional regulator, proline utilization regulon repressor / proline dehydrogenase / delta 1-pyrroline-5-carboxylate dehydrogenase: putA (ABU614_04170).
2) (S)-1-Pyrroline-5-carboxylate <=> L-Glutamate 5-semialdehyde. L-Glutamate 5-semialdehyde <=> (S)-1-Pyrroline-5-carboxylate + H2O (R03314). Non-enzymatic.
3) L-Glutamate 5-semialdehyde <=> L-Glutamate. L-Glutamate 5-semialdehyde + NADP+ + H2O <=> L-Glutamate + NADPH + H+ (R13148, EC 1.2.1.88). Catalysed by RHH-type transcriptional regulator, proline utilization regulon repressor / proline dehydrogenase / delta 1-pyrroline-5-carboxylate dehydrogenase: putA.

## Citrate cycle (TCA cycle, Krebs cycle) (module M00009, partly present)
1) Acetyl-CoA + Oxaloacetate <=> Citrate. Reaction R00351 (prpC), as in step 1 of module M00010.
2) Citrate <=> Isocitrate. Reaction R01325 (acnB), as in step 2 of module M00010. Then: Reaction R01900 (acnB), as in step 2 of module M00010. Alternatively: Reaction R01324 (acnB), as in step 2 of module M00010.
3) Isocitrate <=> 2-Oxoglutarate. Reaction R01899 (icd), as in step 3 of module M00010. Then: Reaction R00268 (icd), as in step 3 of module M00010. Alternatively: Reaction R00267 (icd), as in step 3 of module M00010.
4) 2-Oxoglutarate + Enzyme N6-(lipoyl)lysine => [Dihydrolipoyllysine-residue succinyltransferase] S-succinyldihydrolipoyllysine. Reaction R00621 then R03316 or R01700.
5) [Dihydrolipoyllysine-residue succinyltransferase] S-succinyldihydrolipoyllysine => Succinyl-CoA + Enzyme N6-(dihydrolipoyl)lysine. Succinyl-CoA + Enzyme N6-(dihydrolipoyl)lysine <=> CoA + [Dihydrolipoyllysine-residue succinyltransferase] S-succinyldihydrolipoyllysine (R02570, EC 2.3.1.61). Catalysed by 2-oxoglutarate dehydrogenase E2 component (dihydrolipoamide succinyltransferase): sucB (ABU614_18625).
6) Enzyme N6-(dihydrolipoyl)lysine <=> Enzyme N6-(lipoyl)lysine. Enzyme N6-(dihydrolipoyl)lysine + NAD+ <=> Enzyme N6-(lipoyl)lysine + NADH + H+ (R07618, EC 1.8.1.4). Catalysed by dihydrolipoyl dehydrogenase: lpdA (ABU614_03140), lpdA (ABU614_18630).
7) Succinyl-CoA <=> Succinate. ATP + Succinate + CoA <=> ADP + Orthophosphate + Succinyl-CoA (R00405, EC 6.2.1.5). Catalysed by succinyl-CoA synthetase alpha subunit: sucD (ABU614_11755); succinyl-CoA synthetase beta subunit: sucC (ABU614_11750).
8) Succinate <=> Fumarate. Reaction R02164.
9) Fumarate <=> (S)-Malate. Reaction R01082.
10) (S)-Malate <=> Oxaloacetate. Reaction R00342 or R00361.

## Cobalamin biosynthesis, cobyrinate a,c-diamide => cobalamin (module M00122, partly present)
1) Cob(II)yrinate a,c diamide <=> Adenosyl cobyrinate a,c diamide. 2 ATP + 2 Cob(II)yrinate a,c diamide + [Reduced NADPH---hemoprotein reductase] <=> 2 Triphosphate + 2 Adenosyl cobyrinate a,c diamide + [Oxidized NADPH---hemoprotein reductase] (R12184, EC 2.5.1.17). Catalysed by cob(I)alamin adenosyltransferase: cobO (ABU614_11840).
2) Adenosyl cobyrinate a,c diamide <=> Adenosyl cobyrinate hexaamide. Adenosyl cobyrinate a,c diamide + 4 L-Glutamine + 4 ATP + 4 H2O <=> Adenosyl cobyrinate hexaamide + 4 L-Glutamate + 4 Orthophosphate + 4 ADP (R05225, EC 6.3.5.10). Catalysed by adenosylcobyric acid synthase: ABU614_11870.
3) Adenosyl cobyrinate hexaamide <=> Adenosyl cobinamide. ATP + Adenosyl cobyrinate hexaamide + (R)-1-Aminopropan-2-ol <=> ADP + Orthophosphate + Adenosyl cobinamide (R07302, EC 6.3.1.10). Catalysed by cobalamin biosynthesis protein CobC: cobD (ABU614_11865).
4) Adenosyl cobinamide <=> Adenosyl cobinamide phosphate. Adenosyl cobinamide + ATP <=> Adenosyl cobinamide phosphate + ADP (R05221, EC 2.7.1.156). Catalysed by adenosylcobinamide kinase / adenosylcobinamide-phosphate guanylyltransferase: cobU (ABU614_11875). Alternatively: Adenosyl cobinamide + GTP <=> Adenosyl cobinamide phosphate + GDP (R06558, EC 2.7.1.156). Catalysed by adenosylcobinamide kinase / adenosylcobinamide-phosphate guanylyltransferase: cobU.
Alternative to steps 3-4: Adenosyl cobyrinate hexaamide <=> Adenosyl cobinamide phosphate. Adenosyl cobyrinate hexaamide + D-1-Aminopropan-2-ol O-phosphate + ATP <=> Adenosyl cobinamide phosphate + ADP + Orthophosphate (R06529, EC 6.3.1.10). Catalysed by cobalamin biosynthesis protein CobC: cobD.
5) Adenosyl cobinamide phosphate <=> Adenosine-GDP-cobinamide. Adenosyl cobinamide phosphate + GTP <=> Adenosine-GDP-cobinamide + Diphosphate (R05222, EC 2.7.7.62). Catalysed by adenosylcobinamide kinase / adenosylcobinamide-phosphate guanylyltransferase: cobU.
6) New starting compound: Dimethylbenzimidazole <=> N1-(5-Phospho-alpha-D-ribosyl)-5,6-dimethylbenzimidazole. Reaction R04148.
7) N1-(5-Phospho-alpha-D-ribosyl)-5,6-dimethylbenzimidazole <=> alpha-Ribazole. Reaction R04594.
8) Adenosine-GDP-cobinamide + alpha-Ribazole <=> Cobamide coenzyme. Reaction R05223.

## KDO2-lipid A biosynthesis, Raetz pathway, LpxL-LpxM type (module M00060, partly present)
1) UDP-N-acetyl-alpha-D-glucosamine <=> UDP-3-O-(3-hydroxytetradecanoyl)-N-acetylglucosamine. (3R)-3-Hydroxytetradecanoyl-[acyl-carrier protein] + UDP-N-acetyl-alpha-D-glucosamine <=> Acyl-carrier protein + UDP-3-O-(3-hydroxytetradecanoyl)-N-acetylglucosamine (R04567, EC 2.3.1.129). Catalysed by UDP-N-acetylglucosamine acyltransferase: lpxA (ABU614_21205).
2) UDP-3-O-(3-hydroxytetradecanoyl)-N-acetylglucosamine <=> UDP-3-O-(3-hydroxytetradecanoyl)-D-glucosamine. UDP-3-O-(3-hydroxytetradecanoyl)-N-acetylglucosamine + H2O <=> UDP-3-O-(3-hydroxytetradecanoyl)-D-glucosamine + Acetate (R04587, EC 3.5.1.108). Catalysed by UDP-3-O-[3-hydroxymyristoyl] N-acetylglucosamine deacetylase: lpxC (ABU614_11650).
3) UDP-3-O-(3-hydroxytetradecanoyl)-D-glucosamine <=> UDP-2,3-bis(3-hydroxytetradecanoyl)glucosamine. Reaction R04550.
4) UDP-2,3-bis(3-hydroxytetradecanoyl)glucosamine <=> Lipid X. Reaction R04549.
5) UDP-2,3-bis(3-hydroxytetradecanoyl)glucosamine + Lipid X <=> Lipid A disaccharide. UDP-2,3-bis(3-hydroxytetradecanoyl)glucosamine + Lipid X <=> UDP + Lipid A disaccharide (R04606, EC 2.4.1.182). Catalysed by lipid-A-disaccharide synthase: lpxB (ABU614_21215).
6) Lipid A disaccharide <=> 2,3,2'3'-Tetrakis(3-hydroxytetradecanoyl)-D-glucosaminyl-1,6-beta-D-glucosamine 1,4'-bisphosphate. ATP + Lipid A disaccharide <=> ADP + 2,3,2'3'-Tetrakis(3-hydroxytetradecanoyl)-D-glucosaminyl-1,6-beta-D-glucosamine 1,4'-bisphosphate (R04657, EC 2.7.1.130). Catalysed by tetraacyldisaccharide 4'-kinase: lpxK (ABU614_19860).
7) 2,3,2'3'-Tetrakis(3-hydroxytetradecanoyl)-D-glucosaminyl-1,6-beta-D-glucosamine 1,4'-bisphosphate <=> 3-Deoxy-D-manno-octulosonyl-lipid IV(A). 2,3,2'3'-Tetrakis(3-hydroxytetradecanoyl)-D-glucosaminyl-1,6-beta-D-glucosamine 1,4'-bisphosphate + CMP-3-deoxy-D-manno-octulosonate <=> 3-Deoxy-D-manno-octulosonyl-lipid IV(A) + CMP (R04658, EC 2.4.99.12). Catalysed by 3-deoxy-D-manno-octulosonic-acid transferase: waaA (ABU614_02500).
8) 3-Deoxy-D-manno-octulosonyl-lipid IV(A) <=> KDO2-lipid IVA. 3-Deoxy-D-manno-octulosonyl-lipid IV(A) + CMP-3-deoxy-D-manno-octulosonate <=> KDO2-lipid IVA + CMP (R05074, EC 2.4.99.13). Catalysed by 3-deoxy-D-manno-octulosonic-acid transferase: waaA.
9) KDO2-lipid IVA <=> Lauroyl-KDO2-lipid IV(A). Reaction R05146.
10) Lauroyl-KDO2-lipid IV(A) <=> KDO2-lipid A. Reaction R05075.

## Heme biosynthesis, plants and bacteria, glutamate => heme (module M00121, partly present)
1) L-Glutamate <=> L-Glutamyl-tRNA(Glu). tRNA(Glu) + L-Glutamate + ATP <=> L-Glutamyl-tRNA(Glu) + Diphosphate + AMP (R05578, EC 6.1.1.17). Catalysed by glutamyl-tRNA synthetase: gltX (ABU614_12755).
2) L-Glutamyl-tRNA(Glu) <=> (S)-4-Amino-5-oxopentanoate. L-Glutamyl-tRNA(Glu) + NADPH + H+ <=> (S)-4-Amino-5-oxopentanoate + tRNA(Glu) + NADP+ (R04109, EC 1.2.1.70). Catalysed by glutamyl-tRNA reductase: hemA (ABU614_12125).
3) (S)-4-Amino-5-oxopentanoate <=> 5-Aminolevulinate. Reaction R02272.
4) 5-Aminolevulinate <=> Porphobilinogen. 2 5-Aminolevulinate <=> Porphobilinogen + 2 H2O (R00036, EC 4.2.1.24). Catalysed by porphobilinogen synthase: hemB (ABU614_07735).
5) Porphobilinogen <=> Hydroxymethylbilane. 4 Porphobilinogen + H2O <=> Hydroxymethylbilane + 4 Ammonia (R00084, EC 2.5.1.61). Catalysed by hydroxymethylbilane synthase: hemC (ABU614_09750).
6) Hydroxymethylbilane <=> Uroporphyrinogen III. Reaction R03165.
7) Uroporphyrinogen III <=> Coproporphyrinogen III. Uroporphyrinogen III <=> Coproporphyrinogen III + 4 CO2 (R03197, EC 4.1.1.37). Catalysed by uroporphyrinogen decarboxylase: hemE (ABU614_23215).
8) Coproporphyrinogen III <=> Protoporphyrinogen IX. Coproporphyrinogen III + Oxygen <=> Protoporphyrinogen IX + 2 CO2 + 2 H2O (R03220, EC 1.3.3.3). Catalysed by coproporphyrinogen III oxidase: hemF (ABU614_07980).
9) Protoporphyrinogen IX <=> Protoporphyrin. Reaction R03222 or R09489 or R12605.
10) Protoporphyrin <=> Heme. Reaction R00310.

## Siroheme biosynthesis, glutamyl-tRNA => siroheme (module M00846, partly present)
1) L-Glutamyl-tRNA(Glu) <=> (S)-4-Amino-5-oxopentanoate. Reaction R04109 (hemA), as in step 2 of module M00121.
2) (S)-4-Amino-5-oxopentanoate <=> 5-Aminolevulinate. Reaction R02272.
3) 5-Aminolevulinate <=> Porphobilinogen. Reaction R00036 (hemB), as in step 4 of module M00121.
4) Porphobilinogen <=> Hydroxymethylbilane. Reaction R00084 (hemC), as in step 5 of module M00121.
5) Hydroxymethylbilane <=> Uroporphyrinogen III. Reaction R03165.
6) Uroporphyrinogen III <=> Precorrin 2. 2 S-Adenosyl-L-methionine + Uroporphyrinogen III <=> 2 S-Adenosyl-L-homocysteine + Precorrin 2 (R03194, EC 2.1.1.107). Catalysed by uroporphyrin-III C-methyltransferase / precorrin-2 dehydrogenase / sirohydrochlorin ferrochelatase: cysG (ABU614_22875).
7) Precorrin 2 <=> Sirohydrochlorin. Precorrin 2 + NAD+ <=> Sirohydrochlorin + NADH + H+ (R03947, EC 1.3.1.76). Catalysed by uroporphyrin-III C-methyltransferase / precorrin-2 dehydrogenase / sirohydrochlorin ferrochelatase: cysG.
8) Sirohydrochlorin <=> Siroheme. Siroheme + 2 H+ <=> Fe2+ + Sirohydrochlorin (R02864, EC 4.99.1.4). Catalysed by uroporphyrin-III C-methyltransferase / precorrin-2 dehydrogenase / sirohydrochlorin ferrochelatase: cysG.

## Deoxyribonucleotide biosynthesis, ADP/GDP/CDP/UDP => dATP/dGTP/dCTP/dUTP (module M00053, partly present)
1) ADP <=> dADP. Reaction R02017.
2) dADP <=> dATP. ATP + dADP <=> ADP + dATP (R01137, EC 2.7.4.6). Catalysed by nucleoside-diphosphate kinase: ndk.
3) New starting compound: GDP <=> dGDP. Reaction R02019.
4) dGDP <=> dGTP. ATP + dGDP <=> ADP + dGTP (R01857, EC 2.7.4.6). Catalysed by nucleoside-diphosphate kinase: ndk.
5) New starting compound: CDP <=> dCDP. Reaction R02024.
6) dCDP <=> dCTP. ATP + dCDP <=> ADP + dCTP (R02326, EC 2.7.4.6). Catalysed by nucleoside-diphosphate kinase: ndk.
7) New starting compound: UDP <=> dUDP. Reaction R02018.
8) dUDP <=> dUTP. ATP + dUDP <=> ADP + dUTP (R02331, EC 2.7.4.6). Catalysed by nucleoside-diphosphate kinase: ndk.

## Glycolysis, core module involving three-carbon compounds (module M00002, partly present)
1) Glycerone phosphate <=> D-Glyceraldehyde 3-phosphate. D-Glyceraldehyde 3-phosphate <=> Glycerone phosphate (R01015, EC 5.3.1.1). Catalysed by triosephosphate isomerase (TIM): tpiA (ABU614_19425).
2) D-Glyceraldehyde 3-phosphate <=> 3-Phospho-D-glyceroyl phosphate. D-Glyceraldehyde 3-phosphate + Orthophosphate + NAD+ <=> 3-Phospho-D-glyceroyl phosphate + NADH + H+ (R01061, EC 1.2.1.12). Catalysed by glyceraldehyde 3-phosphate dehydrogenase (phosphorylating): gap (ABU614_01890).
3) 3-Phospho-D-glyceroyl phosphate <=> 3-Phospho-D-glycerate. Reaction R01512.
4) 3-Phospho-D-glycerate <=> 2-Phospho-D-glycerate. 2-Phospho-D-glycerate <=> 3-Phospho-D-glycerate (R01518, EC 5.4.2.11). Catalysed by 2,3-bisphosphoglycerate-dependent phosphoglycerate mutase: ABU614_16350.
5) 2-Phospho-D-glycerate <=> Phosphoenolpyruvate. Reaction R00658.
6) Phosphoenolpyruvate <=> Pyruvate. ATP + Pyruvate <=> ADP + Phosphoenolpyruvate (R00200, EC 2.7.1.40). Catalysed by pyruvate kinase: pyk (ABU614_00620).

## Pyridoxal phosphate biosynthesis, erythrose-4P => pyridoxal-P (module M00124, partly present)
1) D-Erythrose 4-phosphate <=> 4-Phospho-D-erythronate. Reaction R01825.
